One subsystem of AGORA2 Helicobacter pylori GAM120Ai, a genome-scale metabolic model of Helicobacter pylori GAM120Ai, version 2.01: 25 reactions and 20 genes.
Reactions are grouped by the subsystem they have in other AGORA2 strains.

1. 4-amino-4-deoxychorismate synthase, EC 2.6.1.85
   chorismate + L-glutamine → 4-amino-4-deoxychorismate + L-glutamate  (cytoplasm)
   Genes: 1159029.3.1072_22.peg or 1159029.3.1179_21.peg
   MetaNetX MNXR30623

2. 4-aminobenzoate synthase, EC 4.1.3.38
   4-amino-4-deoxychorismate → 4-Aminobenzoate + H+ + Pyruvate  (cytoplasm)
   Genes: 1159029.3.1072_22.peg
   MetaNetX MNXR467

3. dihydropteroate synthase, EC 2.5.1.15
   2-Amino-4-hydroxy-6-hydroxymethyl-7,8-dihydropteridine + 4-Aminobenzoate → Dihydropteroate + H2O  (cytoplasm)
   Genes: WP_001937860.1 or HMPREF1401_RS03870 or WP_001938670.1
   MetaNetX MNXR1587

4. dihydrofolate synthase, EC 6.3.2.12
   ATP + Dihydropteroate + L-glutamate → ADP + 7,8-Dihydrofolate + H+ + phosphate  (cytoplasm)
   Genes: 1159029.3.186_11_19.peg
   MetaNetX MNXR32670

5. dihydrofolate reductase, EC 1.5.1.3
   7,8-Dihydrofolate + NADP+ ⇌ Folate + NADPH  (cytoplasm)
   Genes: HMPREF1401_RS03870
   MetaNetX MNXR2269

6. Dihydrofolate Reductase, EC 1.5.1.3
   7,8-Dihydrofolate + H+ + NADPH ⇌ NADP+ + 5,6,7,8-Tetrahydrofolate  (cytoplasm)
   Genes: 1159029.3.1232_13.peg
   Rhea 15012; KEGG R00939; MetaNetX MNXR97401

7. 5-Formyltetrahydrofolate:L-glutamate N-formiminotransferase
   5-formyltetrahydrofolate(2-) + L-glutamate ⇌ H+ + N-Formyl-L-glutamate + 5,6,7,8-Tetrahydrofolate  (cytoplasm)
   Genes: HMPREF1401_RS02475 or WP_001937670.1

8. TetrahydrofolateL-glutamate gamma-ligase (ADP-forming), EC 6.3.2.17
   ATP + L-glutamate + 5,6,7,8-Tetrahydrofolate → ADP + H+ + phosphate + Tetrahydrofolyl-[Glu](2)  (cytoplasm)
   Genes: 1159029.3.186_11_19.peg
   MetaNetX MNXR82872

9. Glutamate formiminotransferase (EC 2.1.2.5) @ Glutamate formyltransferase
   5-Formiminotetrahydrofolate + L-glutamate ⇌ N-Formimidoyl-L-glutamate + H+ + 5,6,7,8-Tetrahydrofolate  (cytoplasm)
   Genes: WP_001937670.1 or HMPREF1401_RS02475
   MetaNetX MNXR32839

10. dihydropteroate synthase, EC 2.5.1.15
   2-Amino-4-hydroxy-6-hydroxymethyl-7,8-dihydropteridine diphosphate + 4-Aminobenzoate → Dihydropteroate + Diphosphate  (cytoplasm)
   Genes: 1159029.3.1232_13.peg
   MetaNetX MNXR69004

11. Folylpolyglutamate Synthetase (10Fthf), EC 6.3.2.17
   10-Formyltetrahydrofolate + ATP + 4 L-glutamate → 10-formyltetrahydrofolate-[Glu](5) + ADP + 3 H2O + H+ + phosphate  (cytoplasm)
   Genes: HMPREF1401_RS05160 and HMPREF1401_RS05160
   MetaNetX MNXR81305

12. Meso-diaminopimelate D-dehydrogenase, EC 1.4.1.16
   meso-2,6-Diaminoheptanedioate + H2O + NADP+ ⇌ H+ + L-2-Amino-6-oxopimelate + NADPH + Ammonium  (cytoplasm)
   Genes: 1159029.3.1075.peg
   MetaNetX MNXR93769

13. Dihydroneopterin triphosphate pyrophosphatase, EC 3.6.1.-
   7,8-dihydroneopterin 3-triphosphate(4-) + H2O → Dihydroneopterin monophosphate + H+ + Diphosphate  (cytoplasm)
   MetaNetX MNXR1717

14. Dihydroneopterin monophosphate dephosphorylase, EC 3.6.1.-
   Dihydroneopterin monophosphate + H2O → Dihydroneopterin + phosphate  (cytoplasm)
   MetaNetX MNXR1716

15. dihydroneopterin aldolase, EC 4.1.2.25
   Dihydroneopterin → 2-Amino-4-hydroxy-6-hydroxymethyl-7,8-dihydropteridine + glycolaldehyde  (cytoplasm)
   Genes: 1159029.3.1366_7.peg or 1159029.3.517_7.peg
   MetaNetX MNXR1567

16. 2-amino-4-hydroxy-6-hydroxymethyldihydropteridine diphosphokinase, EC 2.7.6.3
   2-Amino-4-hydroxy-6-hydroxymethyl-7,8-dihydropteridine + ATP → 2-Amino-4-hydroxy-6-hydroxymethyl-7,8-dihydropteridine diphosphate + AMP + H+  (cytoplasm)
   Genes: 1159029.3.1628.peg
   MetaNetX MNXR55638

17. 5-Formethyltetrahydrofolate Cyclo-Ligase, EC 6.3.3.2
   5-formyltetrahydrofolate(2-) + ATP → ADP + 5,10-Methenyltetrahydrofolate + phosphate  (cytoplasm)
   Genes: HMPREF1401_RS09435 or WP_001938724.1
   Rhea 10491; KEGG R02301; MetaNetX MNXR99668

18. Methenyltetrahydrofolate Cyclohydrolase, EC 3.5.4.9
   H2O + 5,10-Methenyltetrahydrofolate ⇌ 10-Formyltetrahydrofolate + H+  (cytoplasm)
   Genes: HMPREF1401_RS05075 and HMPREF1401_RS05075
   Rhea 23703; KEGG R01655; MetaNetX MNXR101748

19. formyltetrahydrofolate deformylase, EC 3.5.1.10
   10-Formyltetrahydrofolate + H2O → Formate + H+ + 5,6,7,8-Tetrahydrofolate  (cytoplasm)
   Genes: HMPREF1401_RS04110 or WP_025452530.1
   MetaNetX MNXR2317

20. Methylenetetrahydrofolate Dehydrogenase (NADP), EC 1.5.1.5
   5,10-Methylenetetrahydrofolate + NADP+ ⇌ 5,10-Methenyltetrahydrofolate + NADPH  (cytoplasm)
   Genes: HMPREF1401_RS05075 and HMPREF1401_RS05075
   Rhea 22815; KEGG R01220; MetaNetX MNXR101749

21. methylenetetrahydrofolate reductase NADPH2, EC 1.5.1.20
   5-Methyltetrahydrofolate + NADP+ ⇌ 2 H+ + 5,10-Methylenetetrahydrofolate + NADPH  (cytoplasm)
   MetaNetX MNXR3645

22. GTP 7, 8-8, 9-Dihydrolase, EC 3.5.4.16
   GTP + H2O → Formamidopyrimidine nucleoside triphosphate  (cytoplasm)
   Genes: HMPREF1401_RS10055
   MetaNetX MNXR2834

23. Formamidopyrimidine Nucleoside Triphosphate 7, 8-8, 9-Dihydrolase, EC 3.5.4.16
   Formamidopyrimidine nucleoside triphosphate + H2O → 2,5-Diaminopyrimidine nucleoside triphosphate + Formate + H+  (cytoplasm)
   Genes: HMPREF1401_RS10055
   MetaNetX MNXR85297

24. GTP 7, 8-8, 9-Dihydrolase, EC 3.5.4.16
   2,5-Diaminopyrimidine nucleoside triphosphate → 2,5-Diamino-6-(5-triphosphoryl-3,4-trihydroxy-2-oxopentyl)- amino-4-oxopyrimidine  (cytoplasm)
   Genes: HMPREF1401_RS10055
   MetaNetX MNXR74388

25. 2-Amino-4-Hydroxy-6- (Erythro-1, 2, 3-Trihydroxypropyl) Dihydropteridine Triphosphate 7, 8-8, 9-Dihydrolase, EC 3.5.4.16
   7,8-dihydroneopterin 3-triphosphate(4-) + H2O → 2,5-Diamino-6-(5-triphosphoryl-3,4-trihydroxy-2-oxopentyl)- amino-4-oxopyrimidine  (cytoplasm)
   Genes: HMPREF1401_RS10055
   MetaNetX MNXR74304

Genes: HMPREF1401_RS02475, WP_001937670.1, 1159029.3.1072_22.peg, 1159029.3.1179_21.peg, 1159029.3.1075.peg, HMPREF1401_RS03870, 1159029.3.1232_13.peg, 1159029.3.186_11_19.peg, 1159029.3.1366_7.peg, 1159029.3.517_7.peg, WP_001937860.1, WP_001938670.1, HMPREF1401_RS05160, HMPREF1401_RS09435, WP_001938724.1, HMPREF1401_RS04110, WP_025452530.1, 1159029.3.1628.peg, HMPREF1401_RS05075, HMPREF1401_RS10055

Subsystem: Folate metabolism